SRR9274620.asm1 (Gibbons-Lab/2021_microbiome_course_data), a genome-scale metabolic model of an organism or community that the file does not name: subsystems with one or two reactions
The model file names no subsystems; reactions are grouped by the subsystem or pathway that their identifiers have in BiGG, VMH, KEGG or MetaCyc, so a group may be only a fragment of its pathway.

Pantothenate and CoA biosynthesis
1. 2-dehydropantoate formaldehyde-lyase (3-methyl-2-oxobutanoate-forming) (2DHPFALDL), EC 2.1.2.11, 4.1.2.12
   2-Dehydropantoate <=> 3-Methyl-2-oxobutanoate + Formaldehyde  (cytosol)

Benzoate degradation
1. 3-oxoadipyl-CoA thiolase (3OXCOAT), EC 2.3.1.16, 2.3.1.174
   CoA + 3-Oxoadipyl-CoA => Acetyl-CoA + Succinyl-CoA  (cytosol)
2. 4 carboxymuconolactone decarboxylase (CMLDC), EC 4.1.1.44
   4-Carboxymuconolactone + H+ => 5-Oxo-4,5-dihydrofuran-2-acetate + CO2  (cytosol)
   Genes: k141_37_20

Aminosugars metabolism
1. Phosphoacetylglucosamine mutase (ACGAMPM), EC 5.4.2.3
   N-Acetyl-D-glucosamine 6-phosphate <=> N-Acetyl-D-glucosamine 1-phosphate  (cytosol)
   Genes: k141_22_34

Selenoamino acid metabolism
1. O3-Acetyl-L-serine acetate-lyase (adding hydrogen sulfide), cytosol (ACSERL), EC 2.5.1.47
   O-Acetyl-L-serine + Selenide => Acetate + Selenocysteine  (cytosol)
   Genes: k141_37_472
2. Selenocysteine lyase (nadph) (SELCYSLY3)
   NADPH + Selenocysteine => L-Alanine + NADP+ + Selenide  (cytosol)
   Genes: k141_37_169

Lysine biosynthesis
1. E N-acetyl-L,L-diaminopimelate aminotransferase (ADAPAT), EC 2.6.1.-
   L-Glutamate + N-Acetyl-L-2-amino-6-oxopimelate <=> 2-Oxoglutarate + N6-Acetyl-LL-2,6-diaminoheptanedioate  (cytosol)
   Genes: k141_34_412
2. N-acetyl-L,L-diaminopimelate deacetylase (DAPDA), EC 3.5.1.47
   H2O + N6-Acetyl-LL-2,6-diaminoheptanedioate <=> LL-2,6-Diaminoheptanedioate + Acetate  (cytosol)
   Genes: k141_34_348

Nucleotides
1. Adenylate kinase (d form) (ADKd)
   DAMP + DATP <=> 2 DADP  (cytosol)
   Genes: k141_37_611
2. ADPglucose diphosphatase (ADPGLC), EC 3.6.1.13, 3.6.1.21, 3.6.1.9
   ADPglucose + H2O => AMP + D-Glucose 1-phosphate + 2 H+  (cytosol)
   Genes: k141_37_255

Amino acid metabolism: Cysteine and Methionine metabolism
1. O-aceytlhomoserine thiol lyase (AHSERL2_1)
   O Acetyl L homoserine + Hydrogen sulfide => Acetate + L-Homocysteine + H+  (cytosol)
   Genes: k141_37_354 or k141_37_542

IMP Biosynthesis
1. Phosphoribosylaminoimidazole carboxylase (AIRCr), EC 4.1.1.21
   5-amino-1-(5-phospho-D-ribosyl)imidazole + CO2 <=> 5-amino-1-(5-phospho-D-ribosyl)imidazole-4-carboxylate + H+  (cytosol)
   Genes: k141_37_444 or k141_37_445 or (k141_37_444 and k141_37_445)

Glycerolipid metabolism
1. Alcohol dehydrogenase  glycerol  NADP (ALCD19y), EC 1.1.1.2, 1.1.1.21, 1.1.1.372, 1.1.1.72
   D-Glyceraldehyde + H+ + NADPH <=> Glycerol + NADP+  (cytosol)
   Genes: k141_34_106 or k141_37_1 or k141_37_560 or k141_37_634 or k141_5_20
2. Dihydroxyacetone kinase (DHAK), EC 2.7.1.29
   ATP + Dihydroxyacetone => ADP + Dihydroxyacetone phosphate + H+  (cytosol)
   Genes: k141_3_21

Other Amino Acid Metabolism
1. Amidase (AMID4), EC 3.5.1.4
   Acetamide + H2O => Acetate + Ammonium  (cytosol)
   Genes: k141_29_44
2. Choline dehydrogenase (CHOLD), EC 1.1.1.1
   Choline + NAD+ => Betaine aldehyde + H+ + NADH  (cytosol)
   Genes: k141_37_560 or k141_37_634

Phenylalanine, tyrosine and tryptophan biosynthesis
1. Anthranilate synthase 2 (ANS2), EC 4.1.3.27
   Chorismate + Ammonium => Anthranilate + H2O + H+ + Pyruvate  (cytosol)
   Genes: k141_32_46 or k141_37_91 or (k141_32_46 and k141_37_91)

Cofactor and Prosthetic Group Biosynthesis, Pantothenate and CoA Biosynthesis
1. ATP:pantetheine-4'-phosphate adenylyltransferase (APPAT), EC 2.7.7.3
   ATP + H+ + Pantetheine 4'-phosphate => Dephospho-CoA + Diphosphate  (cytosol)
   Genes: k141_37_727

Alanine, aspartate and glutamate metabolism
1. Aspartate 4-decarboxylase (ASP4DC), EC 4.1.1.12
   L-Aspartate + H+ => L-Alanine + CO2  (cytosol)
   Genes: k141_34_12
2. Serine-pyruvate aminotransferase (SPTc), EC 2.6.1.51
   Pyruvate + L-Serine => L-Alanine + Hydroxypyruvate  (cytosol)

Cell Envelope Biosynthesis, Cellulose Metabolism
1. Beta glucosidase  periplasmic (BGLApp)
   Cellobiose + H2O => 2 D-Glucose  (periplasm)
   Genes: k141_34_37

Cellulose Metabolism
1. Cellobiose phosphorylase (CEPA), EC 2.4.1.20
   Cellobiose + Phosphate <=> D-Glucose 1-phosphate + D-Glucose  (cytosol)
   Genes: k141_37_520

Carbon metabolism
1. MNXR26399 (COCO2)
   Carbon monoxide + 2 Oxidized ferredoxin + H2O <=> CO2 + 2 Reduced ferredoxin + 2 H+  (cytosol)

Heavy Metal Tolerance
1. Copper  Cu2  transport out via proton antiport  periplasm (CU2t4pp)
   Copper [cytosol] + H+ [periplasm] + Potassium [periplasm] => Copper [periplasm] + H+ [cytosol] + Potassium [cytosol]
   Genes: k141_34_159

One carbon pool by folate
1. Dihydrofolate reductase (NAD+) (DHFR2i), EC 1.5.1.3
   7,8-Dihydrofolate + H+ + NADH => NAD+ + 5,6,7,8-Tetrahydrofolate  (cytosol)
   Genes: k141_37_565
2. Glycine cleavage complex (GCCb), EC 2.1.2.10
   S Aminomethyldihydrolipoylprotein CH6NS2X + 5,6,7,8-Tetrahydrofolate => Dihydrolipolprotein H2S2X + 5,10-Methylenetetrahydrofolate + Ammonium  (cytosol)
   Genes: k141_11_29

Alternate Carbon, Ascorbate and Aldarate Metabolism
1. 2 5 diketo D gluconate reductase (DKGLCNR3)
   2,5-diketo-D-gluconate + H+ + NADPH => 2-Dehydro-D-gluconate + NADP+  (cytosol)
   Genes: k141_34_106

NAD Metabolism
1. Deamino-NAD+ nucleotidohydrolase (DNADDP), EC 3.6.1.22, 3.6.1.9
   Deamino-NAD+ + H2O => AMP + 2 H+ + Nicotinate D-ribonucleotide  (cytosol)
   Genes: k141_11_27
2. Nicotinate-mononucleotide adenylyltransferase (NADS2), EC 6.3.5.1
   ATP + Deamino-NAD+ + L-Glutamine + H2O => AMP + L-Glutamate + H+ + NAD+ + Diphosphate  (cytosol)
   Genes: k141_34_349

Pyrimidine catabolism
1. Dihydrouracil dehydrogenase (NADP) (DURAD), EC 1.3.1.2
   5,6-dihydrouracil + NADP+ <=> H+ + NADPH + Uracil  (cytosol)
   Genes: k141_37_115 or (k141_32_66 and k141_37_115)

Methane metabolism
1. Formate dehydrogenase (FDH), EC 1.2.1.2
   Formate + NAD+ => CO2 + NADH  (cytosol)
   Genes: k141_37_646

Cholesterol metabolism
1. Farnesyltranstransferase (FRTT), EC 2.5.1.29
   Farnesyl diphosphate + Isopentenyl diphosphate => Geranylgeranyl diphosphate + Diphosphate  (cytosol)
   Genes: k141_34_259 or k141_34_81

Energy Production and Conversion
1. Glyceraldehyde-3-phosphate dehydrogenase (GAPD_1)
   Glyceraldehyde 3-phosphate + NAD+ + Phosphate => 3-Phospho-D-glyceroyl phosphate + NADH + H+  (cytosol)
   Genes: k141_34_195
2. D-ribulokinase (reversible) (RBK_Dr_1)
   ATP + D-Ribulose => ADP + D-Ribulose 5-phosphate + H+  (cytosol)

Lysine degradation
1. GCDH
   Glutaryl-CoA mitochondria <=> Crotonoyl-CoA + CO2 + H+  (cytosol)
2. OGDE1
   2 Oxoadipate + Lipoamide + H+ => S-Glutaryldihydrolipoamide + CO2  (cytosol)

Glucan Metabolism
1. Glucan hydrolysis by beta-1,4- and beta-1,3 glucosidase (GLS)
   Beta-1,3/1,4-glucan (Barley, n=4, Glc beta1->3,4 Glc) + 3 H2O => 4 D-Glucose  (cytosol)
   Genes: k141_34_37 or k141_34_43
2. Glucan hydrolysis by beta-1,4- and beta-1,3 glucosidase (GLS2)
   Beta-1,3/1,4-glucan (Barley, n=6, Glc beta1->3,4 Glc) + 5 H2O => 6 D-Glucose  (cytosol)
   Genes: k141_34_37 or k141_34_43

Putative Transporters
1. 4-aminobutyrate/glutamate antiport (GLUABUTt7)
   4-Aminobutanoate [cytosol] + L-Glutamate [extracellular space] <=> 4-Aminobutanoate [extracellular space] + L-Glutamate [cytosol]
   Genes: k141_22_36

Sulfite metabolism
1. 3-Mercaptopyruvate:Cyanide Sulfurtransferase (HMR_6515)
   Mercaptopyruvate + Sulfite => Pyruvate + Thiosulfate  (cytosol)

Citrate cycle (TCA cycle)
1. Isocitrate dehydrogenase (NAD) (ICDHx), EC 1.1.1.286, 1.1.1.41
   Isocitrate + NAD+ <=> 2-Oxoglutarate + CO2 + NADH  (cytosol)
   Genes: k141_9_6

Lipids
1. B-ketoacyl synthetase (n-C14:0) (KAS2), EC 2.3.1.41
   Acetyl-CoA + 17 H+ + 6 Malonyl CoA + 12 NADPH => 6 CO2 + 7 CoA + 5 H2O + 12 NADP+ + Tetradecanoate (n-C14:0)  (cytosol)
   Genes: k141_2_12

Fatty acid elongation
1. B-ketoacyl synthetase (palmitate, n-C16:0) (KAS8), EC 2.3.1.41, 2.3.1.85
   Acetyl-CoA + 20 H+ + 7 Malonyl CoA + 14 NADPH => 7 CO2 + 8 CoA + 6 H2O + Hexadecanoate (n-C16:0) + 14 NADP+  (cytosol)
   Genes: k141_2_12

L-alpha-aminoadipic acid (L-AAA) biosynthesis
1. R00457 (LAT)
   2-Oxoglutarate + L-Lysine <=> L 2 Aminoadipate 6 semialdehyde + L-Glutamate  (cytosol)

Laminarine Metabolism
1. Laminaribiase (LMN2)
   H2O + Laminaribiose => 2 D-Glucose  (cytosol)
   Genes: k141_34_37 or k141_34_43

Terpenoid backbone biosynthesis
1. MECDPDH4E
   2-C-methyl-D-erythritol 2,4-cyclodiphosphate + Reduced ferredoxin + H+ <=> Oxidized ferredoxin + 1-hydroxy-2-methyl-2-(E)-butenyl 4-diphosphate + H2O  (cytosol)
   Genes: k141_34_78
2. 2C-methyl-D-erythritol 2,4 cyclodiphosphate dehydratase (MECDPDH_syn)
   2-C-methyl-D-erythritol 2,4-cyclodiphosphate + NADPH => 1-hydroxy-2-methyl-2-(E)-butenyl 4-diphosphate + H2O + NADP+  (cytosol)
   Genes: k141_34_78

Mannitol Metabolism
1. Mannitol dehydrogenase (fructose) (MNLDH2), EC 1.1.1.11, 1.1.1.67
   D-Mannitol + NAD+ => D-Fructose + H+ + NADH  (cytosol)
2. Mannitol dehydrogenase (MNLDHr), EC 1.1.1.255
   D-Mannitol + NAD+ <=> H+ + D-Mannose + NADH  (cytosol)

Cofactor biosynthesis: Folate biosynthesis
1. 5, 10 methylenetetrahydrofolate reductase NADPH (MTHFR3_1), EC 1.5.1.20
   2 H+ + 5,10-Methylenetetrahydrofolate + NADPH => 5-Methyltetrahydrofolate + NADP+  (cytosol)
   Genes: k141_37_122

Nicotinate and nicotinamide metabolism
1. NAPRTase (rev) (NAPRT), EC 2.4.2.11
   H+ + Nicotinate + 5-Phospho-alpha-D-ribose 1-diphosphate <=> Nicotinate D-ribonucleotide + Diphosphate  (cytosol)
   Genes: k141_37_725

beta-Alanine metabolism
1. Nalpha-(beta-alanyl)-L-histidine hydrolase IR (NBAHH_ir)
   L-Carnosine + H2O => Beta-Alanine + L-Histidine  (cytosol)
   Genes: k141_34_395

Other
1. Ammomnium proton dissociation (NH3c)
   H+ + Ammonia <=> Ammonium  (cytosol)
   Genes: none (spontaneous)

NO3 transport
1. Nitrate transport, extracellular (NO3t)
   Nitrate [extracellular space] <=> Nitrate [cytosol]

Biomass and maintenance functions
1. Nucleoside-triphosphatase (ATP) (NTP1), EC 3.6.1.15, 3.6.1.3, 3.6.1.5, 3.6.1.8, 3.6.3.1, 3.6.3.10, 3.6.3.11, 3.6.3.12, 3.6.3.14, 3.6.3.15, 3.6.3.16, 3.6.3.17, 3.6.3.18, 3.6.3.19, 3.6.3.2, 3.6.3.20, 3.6.3.21, 3.6.3.22, 3.6.3.23, 3.6.3.24, 3.6.3.25, 3.6.3.26, 3.6.3.27, 3.6.3.28, 3.6.3.29, 3.6.3.3, 3.6.3.30, 3.6.3.31, 3.6.3.32, 3.6.3.33, 3.6.3.34, 3.6.3.35, 3.6.3.36, 3.6.3.37, 3.6.3.38, 3.6.3.39, 3.6.3.4, 3.6.3.40, 3.6.3.41, 3.6.3.42, 3.6.3.43, 3.6.3.44, 3.6.3.46, 3.6.3.47, 3.6.3.48, 3.6.3.49, 3.6.3.5, 3.6.3.50, 3.6.3.51, 3.6.3.52, 3.6.3.53, 3.6.3.54, 3.6.3.6, 3.6.3.7, 3.6.3.8, 3.6.3.9, 3.6.4.1, 3.6.4.10, 3.6.4.11, 3.6.4.12, 3.6.4.13, 3.6.4.2, 3.6.4.3, 3.6.4.4, 3.6.4.5, 3.6.4.6, 3.6.4.7, 3.6.4.8, 3.6.4.9
   ATP + H2O => ADP + H+ + Phosphate  (cytosol)
   Genes: k141_33_30
2. ATP maintenance requirement (ATPM), EC 3.6.1.15, 3.6.1.3, 3.6.1.5
   ATP + H2O => ADP + H+ + Phosphate  (cytosol)

Ubiquinone and other terpenoid-quinone biosynthesis
1. R05611 (OPP)
   All-trans-Heptaprenyl diphosphate + Isopentenyl diphosphate => All-trans-Octaprenyl diphosphate + Diphosphate  (cytosol)

ORN transport
1. Ornithine transport via ABC system (ORNabc), EC 3.6.3.21
   ATP [cytosol] + H2O [cytosol] + Ornithine [extracellular space] => ADP [cytosol] + H+ [cytosol] + Ornithine [cytosol] + Phosphate [cytosol]
   Genes: k141_37_455

Vitamin B6 metabolism
1. P52O
   2-Oxoglutarate + Pyridoxamine 5'-phosphate => D-Glutamate + Pyridoxal 5'-phosphate  (cytosol)

TCA cycle
1. Pyruvate carboxylase (PC), EC 6.4.1.1
   ATP + Bicarbonate + Pyruvate => ADP + H+ + Oxaloacetate + Phosphate  (cytosol)
   Genes: k141_32_88
2. Pyruvate dehydrogenase (dihydrolipoamide dehydrogenase) reversible (PDHcr), EC 1.8.1.4
   Dihydrolipoamide + NAD+ => H+ + Lipoamide + NADH  (cytosol)
   Genes: k141_34_397

Phenylalanine metabolism
1. Phenethylamine oxidase (PEAMNO), EC 1.4.3.21, 1.4.3.22, 1.4.3.4, 1.4.3.6
   H2O + O2 + Phenethylamine => Hydrogen peroxide + Ammonium + Phenylacetaldehyde  (cytosol)

Aromatic Compounds Degradation, Phenylacetyl CoA Catabolom
1. PhenylethylalcoholPQQ oxidoreductase (PEAOpp)
   Phenylethyl alcohol + Pyrroloquinoline-quinone + H+ => Phenylacetaldehyde + Reduced pyrroloquinoline-quinone  (periplasm)

Pyruvate metabolism/TCA Reactions
1. Phosphoenolpyruvate carboxylase (PEPC)
   Bicarbonate + Phosphoenolpyruvate => Oxaloacetate + Phosphate  (cytosol)
   Genes: k141_32_33

Calvin cycle/Pentose phosphate pathway
1. Phosphoketolase (fructose-6-phosphate utilizing) (PKETF)
   D-Fructose 6-phosphate + Phosphate => Acetyl phosphate + D-Erythrose 4-phosphate + H2O  (cytosol)
   Genes: k141_37_196

Propanoate metabolism
1. Propionyl-CoA carboxylase (PPCOAC), EC 6.4.1.3
   ATP + Bicarbonate + Propanoyl-CoA => ADP + H+ + (S)-Methylmalonyl-CoA + Phosphate  (cytosol)
   Genes: k141_37_698 or (k141_32_88 and k141_37_698)

Inorganic polyphosphates metabolism
1. Polyphosphate utilization  GDP dependent (PPK50_B)
   47 GDP + Polyphosphate 50 => 47 GTP + Inorganic triphosphate  (cytosol)
   Genes: k141_32_144
2. Polyphosphate kinase  PolyP synthesis (PPK50r)
   47 ATP + Inorganic triphosphate <=> 47 ADP + Polyphosphate 50  (cytosol)
   Genes: k141_32_144

CoA Biosynthesis
1. 4'-Phosphopantothenate:L-cysteine ligase (PPNCL3), EC 6.3.2.5
   D-4'-Phosphopantothenate + ATP + L-Cysteine => N-((R)-4-Phosphopantothenoyl)-L-cysteine + AMP + H+ + Diphosphate  (cytosol)
   Genes: k141_37_478

Translation
1. Pseudouridylate synthase (PSUDS)
   Alpha-D-Ribose 5-phosphate + Uracil => H2O + Pseudouridine 5 phosphate  (cytosol)
   Genes: k141_34_132 or k141_37_482

Raffinose Metabolism
1. Raffinose hydrolyzing enzyme (RAFH), EC 3.2.1.26
   H2O + Raffinose => D-Fructose + Melibiose  (cytosol)
   Genes: k141_34_98

Alternate Carbon source
1. Raffinose hydrolase (RAFHpp), EC 3.2.1.26
   H2O + Raffinose => D-Fructose + Melibiose  (periplasm)
   Genes: k141_34_98

Oxidoreduction of electron transfer metabolites
1. Succinyl-coA reductase (NADPH) (SSCOARy), EC 1.2.1.76
   H+ + NADPH + Succinyl-CoA <=> CoA + NADP+ + Succinic semialdehyde  (cytosol)
   Genes: k141_37_634

Phosphate and sulfur
1. Sulfite reductase  NADPH2 (SULR_1), EC 1.8.1.2
   3 H2O + Hydrogen sulfide + 3 NADP+ <=> 5 H+ + 3 NADPH + Sulfite  (cytosol)

Thiamin Biosynthesis
1. THZSN
   L-Cysteine + 1-deoxy-D-xylulose + L-Tyrosine => 4-Hydroxy-benzyl alcohol + 4-Methyl-5-(2-hydroxyethyl)-thiazole + CO2 + H2O + 2 H+ + Ammonium + Pyruvate  (cytosol)
   Genes: k141_32_106

Tryptophan metabolism
1. Tryptophan transaminase (TRPTA), EC 2.6.1.27
   2-Oxoglutarate + L-Tryptophan <=> L-Glutamate + Indolepyruvate  (cytosol)
   Genes: k141_34_12 or k141_37_45 or k141_37_708 or k141_37_758

Aminosugar metabolism
1. UDP-N-acetyl-D-glucosamine 2-epimerase (Hydrolysis) (UAG2EMA), EC 3.2.1.183, 5.1.3.14, 5.1.3.7
   H2O + UDP-N-acetyl-D-glucosamine <=> N-Acetyl-D-mannosamine + H+ + UDP  (cytosol)
   Genes: k141_37_523
2. UDP-N-acetylglucosamine 4-epimerase (UAG4Ei), EC 5.1.3.2, 5.1.3.7
   UDP-N-acetyl-D-glucosamine <=> UDP-N-acetyl-D-galactosamine  (cytosol)
   Genes: k141_37_562

Peptidoglycan Metabolism
1. UDP-N-acetylglucosamine-N-acetylmuramyl-(pentapeptide)pyrophosphoryl-undecaprenol N-acetylglucosamine transferase (UAGPT2), EC 2.4.1.227
   Undecaprenyl-diphospho-N-acetylmuramoyl-L-alanyl-gamma-D-glutamyl-L-lysyl-D-alanyl-D-alanine + UDP-N-acetyl-D-glucosamine => H+ + Undecaprenyl-diphospho-N-acetylmuramoyl-(N-acetylglucosamine)-L-alanyl-gamma-D-glutamyl-L-lysyl-D-alanyl-D-alanine + UDP  (cytosol)
   Genes: k141_34_174

Channel-type facilitator
1. Cation Diffusion Facilitator (Cdf) Tcdb:2.A.4.2.3 (r2465_1)
   Zinc [extracellular space] => Zinc [cytosol]
   Genes: k141_37_8

Coenzymes and prosthetic groups
1. 4 amino 5 hydroxymethyl 2 methylpyrimidine synthetase (AHMMPS_1)
   5-amino-1-(5-phospho-D-ribosyl)imidazole + H2O => 4-Amino-5-hydroxymethyl-2-methylpyrimidine + Glycolaldehyde + 0.5 O2 + Phosphate  (cytosol)